Organism: Acinetobacter baylyi (strain ATCC 33305 / BD413 / ADP1)
Category: Metabolite Pathway / Metabolic
Propagated by homology from SMP0631144

Summary:
Phospholipids are membrane components in E. coli. The major phospholipids of E. coli are phosphatidylethanolamine, phosphatidylglycerol, and cardiolipin. All phospholipids contain sn-glycerol-3-phosphate esterified with fatty acids at the sn-1 and sn-2 positions. The reaction starts from a glycerone phosphate (dihydroxyacetone phosphate) produced in glycolysis. The glycerone phosphate is transformed into an sn-glycerol 3-phosphate (glycerol 3 phosphate) by NADPH-driven glycerol-3-phosphate dehydrogenase. sn-Glycerol 3-phosphate is transformed to a 1-acyl-sn-glycerol 3-phosphate (lysophosphatidic acid). This can be achieved by an sn-glycerol-3-phosphate acyltransferase that interacts either with a long-chain acyl-CoA or with an acyl-[acp]. The 1-acyl-sn-glycerol 3-phosphate is transformed into a 1,2-diacyl-sn-glycerol 3-phosphate (phosphatidic acid) through a 1-acylglycerol-3-phosphate O-acyltransferase. This compound is then converted into a CPD-diacylglycerol through a CTP phosphatidate cytididyltransferase. CPD-diacylglycerol can be transformed either into an L-1-phosphatidylserine or an L-1-phosphatidylglycerol-phosphate through a phosphatidylserine synthase or a phosphatidylglycerophosphate synthase, respectively. The L-1-phosphatidylserine transforms into L-1-phosphatidylethanolamine through a phosphatidylserine decarboxylase. On the other hand, L-1-phosphatidylglycerol-phosphate gets transformed into an L-1-phosphatidyl-glycerol through a phosphatidylglycerophosphatase. These 2 products combine to produce a cardiolipin and an ethanolamine. The L-1 phosphatidyl-glycerol can also interact with cardiolipin synthase resulting in a glycerol and a cardiolipin.

Pathway: Cardiolipin Biosynthesis CL(17:0/17:0/17:0/17:0) (SMP0671713)